Metabolic pathways - Aminobacter sp. Y103A (part 6 of 9)
KEGG pathway amis01100
Organism: Aminobacter sp. Y103A (Prokaryotes > Bacteria > Alphaproteobacteria > Aminobacter)
Projected from a reference pathway through KEGG orthologs, so not all of it need apply to this organism.

[Further reactions]
trans-Cinnamate <=> cis-3-(3-Carboxyethenyl)-3,5-cyclohexadiene-1,2-diol. trans-Cinnamate + Oxygen + NADH + H+ <=> cis-3-(3-Carboxyethenyl)-3,5-cyclohexadiene-1,2-diol + NAD+ (R06783, EC 1.14.12.19). Catalysed by 3-phenylpropionate/trans-cinnamate dioxygenase ferredoxin reductase component: Amn_03040, Amn_08520, Amn_41980; 3-phenylpropionate/trans-cinnamate dioxygenase ferredoxin component: Amn_41970.
trans-3-Hydroxycinnamate <=> trans-2,3-Dihydroxycinnamate. trans-3-Hydroxycinnamate + Oxygen + NADH + H+ <=> trans-2,3-Dihydroxycinnamate + H2O + NAD+ (R06787, EC 1.14.13.127). Catalysed by 3-(3-hydroxy-phenyl)propionate hydroxylase: Amn_pb00630.
5-Carboxy-2-pentenoyl-CoA <=> (3S)-3-Hydroxyadipyl-CoA. 5-Carboxy-2-pentenoyl-CoA + H2O <=> (3S)-3-Hydroxyadipyl-CoA (R06942, EC 4.2.1.17). Catalysed by enoyl-CoA hydratase: Amn_07290; 3-hydroxyacyl-CoA dehydrogenase / enoyl-CoA hydratase / 3-hydroxybutyryl-CoA epimerase: Amn_09080.
(3S)-3-Hydroxyadipyl-CoA <=> 3-Oxoadipyl-CoA. (3S)-3-Hydroxyadipyl-CoA + NAD+ <=> 3-Oxoadipyl-CoA + NADH + H+ (R06941, EC 1.1.1.157, 1.1.1.35). Catalysed by 3-hydroxybutyryl-CoA dehydrogenase: Amn_45990, Amn_pb02480, Amn_pb02520; 3-hydroxyacyl-CoA dehydrogenase / enoyl-CoA hydratase / 3-hydroxybutyryl-CoA epimerase: Amn_09080.
3,4-Dihydroxy-L-phenylalanine <=> 4,5-seco-Dopa. 3,4-Dihydroxy-L-phenylalanine + Oxygen <=> 4,5-seco-Dopa (R08836, EC 1.13.11.-). Catalysed by 4,5-DOPA dioxygenase extradiol: Amn_25570.
Coproporphyrin III <=> Fe-coproporphyrin III. Fe-coproporphyrin III + 2 H+ <=> Coproporphyrin III + Fe2+ (R11329, EC 4.99.1.9). Catalysed by protoporphyrin/coproporphyrin ferrochelatase: Amn_43020.
Oxaloacetate <=> L-Aspartate. L-Aspartate + 2-Oxoglutarate <=> Oxaloacetate + L-Glutamate (R00355, EC 2.6.1.1). Catalysed by aspartate aminotransferase: Amn_01590, Amn_10690, Amn_39000, Amn_42800; aspartate aminotransferase: Amn_pa01570.
Glycine <=> 5-Aminolevulinate. Succinyl-CoA + Glycine <=> 5-Aminolevulinate + CoA + CO2 (R00830, EC 2.3.1.37). Catalysed by 5-aminolevulinate synthase: Amn_09440.
Sirohydrochlorin <=> Siroheme. Siroheme + 2 H+ <=> Fe2+ + Sirohydrochlorin (R02864, EC 4.99.1.4). Catalysed by uroporphyrin-III C-methyltransferase / precorrin-2 dehydrogenase / sirohydrochlorin ferrochelatase: Amn_04720.
N-Acetyl-L-citrulline <=> L-Citrulline. N-Acetyl-L-citrulline + H2O <=> Acetate + L-Citrulline (R09107, EC 3.5.1.16). Catalysed by acetylornithine deacetylase: Amn_pa00490.
Anthraniloyl-CoA <=> 2-Methylquinolin-4-ol. Anthraniloyl-CoA + 2 Malonyl-CoA <=> 2-Methylquinolin-4-ol + 3 CO2 + 3 CoA (R12049, EC 2.3.1.-). Catalysed by acyl carrier protein: Amn_19390.
Indoleglycerol phosphate <=> Indole. Indoleglycerol phosphate <=> Indole + D-Glyceraldehyde 3-phosphate (R02340, EC 4.2.1.20). Catalysed by tryptophan synthase alpha chain: Amn_00460; tryptophan synthase beta chain: Amn_00470.
Nitrogen <=> Ammonia. 16 ATP + Nitrogen + 8 Reduced ferredoxin + 8 H+ + 16 H2O <=> 16 Orthophosphate + 16 ADP + 8 Oxidized ferredoxin + 2 Ammonia + Hydrogen (R05185, EC 1.18.6.1). Catalysed by nitrogenase molybdenum-iron protein alpha chain: Amn_10890; nitrogenase iron protein NifH: Amn_10880; nitrogenase molybdenum-iron protein beta chain: Amn_10900.
Acetate <=> Acetyl-CoA. ATP + Acetate + CoA <=> AMP + Diphosphate + Acetyl-CoA (R00235, EC 6.2.1.1). Catalysed by acetyl-CoA synthetase: Amn_45800, Amn_50780, Amn_pb00790.
5,10-Methylenetetrahydrofolate <=> 5-Methyltetrahydrofolate. 5-Methyltetrahydrofolate + NAD+ <=> 5,10-Methylenetetrahydrofolate + NADH + H+ (R07168, EC 1.5.1.54). Catalysed by methylenetetrahydrofolate reductase (NADH): Amn_23370, Amn_34200, Amn_36560.
2-Dehydro-3-deoxy-D-gluconate <=> 2-Dehydro-3-deoxy-6-phospho-D-gluconate. ATP + 2-Dehydro-3-deoxy-D-gluconate <=> ADP + 2-Dehydro-3-deoxy-6-phospho-D-gluconate (R01541, EC 2.7.1.45). Catalysed by 2-dehydro-3-deoxygluconokinase: Amn_09650.
6-Hydroxypseudooxynicotine <=> 2,6-Dihydroxypseudooxynicotine. 6-Hydroxypseudooxynicotine + Acceptor + H2O <=> 2,6-Dihydroxypseudooxynicotine + Reduced acceptor (R07514, EC 1.5.99.14). Catalysed by 6-hydroxypseudooxynicotine dehydrogenase subunit alpha: Amn_pb01250.
5-Aminopentanal <=> 5-Aminopentanoate. 5-Aminopentanal + NAD+ + H2O <=> 5-Aminopentanoate + NADH + H+ (R12215, EC 1.2.1.19). Catalysed by aminobutyraldehyde dehydrogenase: Amn_43510.
Phosphoenolpyruvate <=> 3-Phosphonopyruvate (R00661, EC 5.4.2.9). Catalysed by phosphoenolpyruvate phosphomutase: Amn_10680.
Thiamine <=> Thiamin diphosphate. ATP + Thiamine <=> AMP + Thiamin diphosphate (R00619, EC 2.7.6.2). Catalysed by thiamine pyrophosphokinase: Amn_49710.
L-Tryptophan <=> Tryptamine. L-Tryptophan <=> Tryptamine + CO2 (R00685, EC 4.1.1.105, 4.1.1.28). Catalysed by aromatic-L-amino-acid/L-tryptophan decarboxylase: Amn_27340.
2-trans,6-trans-Farnesal <=> Farnesoic acid. 2-trans,6-trans-Farnesal + NAD+ + H2O <=> Farnesoic acid + NADH + H+ (R08146, EC 1.2.1.3). Catalysed by aldehyde dehydrogenase (NAD+): Amn_03370, Amn_08120, Amn_23220, Amn_44640.
Maleic acid <=> Fumarate (R01087, EC 5.2.1.1). Catalysed by maleate isomerase: Amn_pa03480.
L-Threonine <=> 2-Oxobutanoate. L-Threonine <=> 2-Oxobutanoate + Ammonia (R00996, EC 4.3.1.19). Catalysed by threonine dehydratase: Amn_31610, Amn_pa02350; L-serine/L-threonine ammonia-lyase: Amn_39090.
S-Adenosyl-L-homocysteine <=> S-Ribosyl-L-homocysteine. S-Adenosyl-L-homocysteine + H2O <=> S-Ribosyl-L-homocysteine + Adenine (R00194, EC 3.2.2.9). Catalysed by adenosylhomocysteine nucleosidase: Amn_14740.
7,8-Dihydroneopterin 3'-triphosphate <=> 6-Pyruvoyltetrahydropterin. 7,8-Dihydroneopterin 3'-triphosphate <=> 6-Pyruvoyltetrahydropterin + Triphosphate (R04286, EC 4.2.3.12). Catalysed by 6-pyruvoyltetrahydropterin/6-carboxytetrahydropterin synthase: Amn_09990, Amn_11270, Amn_pa00870.
N-Acetyl-D-mannosamine <=> N-Acetyl-D-mannosamine 6-phosphate. ATP + N-Acetyl-D-mannosamine <=> ADP + N-Acetyl-D-mannosamine 6-phosphate (R02705, EC 2.7.1.60). Catalysed by N-acylmannosamine kinase: Amn_pa00240.
L-Tyrosine <=> Tyramine. L-Tyrosine <=> Tyramine + CO2 (R00736, EC 4.1.1.28). Catalysed by aromatic-L-amino-acid/L-tryptophan decarboxylase: Amn_27340.
Ammonia <=> L-Glutamine. ATP + L-Glutamate + Ammonia <=> ADP + Orthophosphate + L-Glutamine (R00253, EC 6.3.1.2). Catalysed by glutamine synthetase: Amn_14120, Amn_26870, Amn_26920, Amn_43640, Amn_44220.
(2R)-3-Sulfolactate <=> 3-Sulfopyruvate. (2R)-3-Sulfolactate + NAD+ <=> 3-Sulfopyruvate + NADH + H+ (R07136, EC 1.1.1.37). Catalysed by malate dehydrogenase: Amn_52600.
Propanoyl-CoA <=> Propenoyl-CoA. Electron-transferring flavoprotein + Propanoyl-CoA <=> Reduced electron-transferring flavoprotein + Propenoyl-CoA (R04432, EC 1.3.8.1). Catalysed by butyryl-CoA dehydrogenase: Amn_pb02470.
3-Oxopropanoate <=> Acetyl-CoA. 3-Oxopropanoate + CoA + NAD+ <=> Acetyl-CoA + CO2 + NADH + H+ (R00705, EC 1.2.1.18, 1.2.1.27). Catalysed by malonate-semialdehyde dehydrogenase (acetylating) / methylmalonate-semialdehyde dehydrogenase: Amn_50260.
3-Oxopropanoate <=> Acetyl-CoA. 3-Oxopropanoate + CoA + NADP+ <=> Acetyl-CoA + CO2 + NADPH + H+ (R00706, EC 1.2.1.18). Catalysed by malonate-semialdehyde dehydrogenase (acetylating) / methylmalonate-semialdehyde dehydrogenase: Amn_50260.
6-Deoxydihydrokalafungin + Oxygen <=> Dihydrokalafungin + H2O (R06696). Catalysed by C-6 monooxygenase: Amn_46410.
2-Hydroxy-5-carboxymethylmuconate semialdehyde <=> 5-Carboxymethyl-2-hydroxymuconate. 2-Hydroxy-5-carboxymethylmuconate semialdehyde + NAD+ + H2O <=> 5-Carboxymethyl-2-hydroxymuconate + NADH + H+ (R04418, EC 1.2.1.60). Catalysed by 5-carboxymethyl-2-hydroxymuconic-semialdehyde dehydrogenase: Amn_pa01790.
5-Carboxymethyl-2-hydroxymuconate <=> 5-Carboxy-2-oxohept-3-enedioate (R04379, EC 5.3.3.10). Catalysed by 5-carboxymethyl-2-hydroxymuconate isomerase: Amn_pa01800.
Trimethylamine <=> 2-(Methylthio)ethanesulfonate. Trimethylamine + Coenzyme M <=> 2-(Methylthio)ethanesulfonate + Dimethylamine (R09124, EC 2.1.1.250). Catalysed by trimethylamine---corrinoid protein Co-methyltransferase: Amn_08510, Amn_22470, Amn_33910, Amn_34110.
Uracil <=> (Z)-3-Ureidoacrylate peracid. Uracil + Reduced FMN + Oxygen <=> (Z)-3-Ureidoacrylate peracid + FMN (R09936, EC 1.14.99.46). Catalysed by flavin reductase: Amn_pa03660.
(Z)-3-Ureidoacrylate peracid <=> (Z)-3-Peroxyaminoacrylate. (Z)-3-Ureidoacrylate peracid + H2O <=> (Z)-3-Peroxyaminoacrylate + Carbamate (R09947, EC 3.5.1.110). Catalysed by ureidoacrylate peracid hydrolase: Amn_pa01340.
3-Aminopropanal <=> beta-Alanine. 3-Aminopropanal + NAD+ + H2O <=> beta-Alanine + NADH + H+ (R00904, EC 1.2.1.3). Catalysed by aldehyde dehydrogenase (NAD+): Amn_03370, Amn_08120, Amn_23220, Amn_44640.
8-Amino-7-(carboxyamino)nonanoate <=> Dethiobiotin. 8-Amino-7-(carboxyamino)nonanoate + ATP <=> Dethiobiotin + ADP + Orthophosphate (R12934, EC 6.3.3.3). Catalysed by dethiobiotin synthetase: Amn_10250, Amn_24740.
CDP-4-dehydro-6-deoxy-D-glucose <=> CDP-4-dehydro-3,6-dideoxy-D-glucose. CDP-4-dehydro-3,6-dideoxy-D-glucose + NAD+ + H2O <=> CDP-4-dehydro-6-deoxy-D-glucose + NADH + H+ (R03391, EC 1.17.1.1). Catalysed by CDP-4-dehydro-6-deoxyglucose reductase, E3: Amn_04280, Amn_47110.
CDP-4-dehydro-6-deoxy-D-glucose <=> CDP-4-dehydro-3,6-dideoxy-D-glucose. CDP-4-dehydro-3,6-dideoxy-D-glucose + NADP+ + H2O <=> CDP-4-dehydro-6-deoxy-D-glucose + NADPH + H+ (R03392, EC 1.17.1.1). Catalysed by CDP-4-dehydro-6-deoxyglucose reductase, E3: Amn_04280, Amn_47110.
UDP-2-acetamido-2-deoxy-alpha-D-ribo-hex-3-uluronate <=> UDP-2-acetamido-3-amino-2,3-dideoxy-alpha-D-glucuronate. UDP-2-acetamido-2-deoxy-alpha-D-ribo-hex-3-uluronate + L-Glutamate <=> UDP-2-acetamido-3-amino-2,3-dideoxy-alpha-D-glucuronate + 2-Oxoglutarate (R10141, EC 2.6.1.98). Catalysed by UDP-2-acetamido-2-deoxy-ribo-hexuluronate aminotransferase: Amn_16930.
S,S-Dimethyl-beta-propiothetin <=> Dimethyl sulfide + Acrylic acid (R02574, EC 4.4.1.3). Catalysed by dimethylpropiothetin dethiomethylase: Amn_33830.
1D-myo-Inositol 3-phosphate <=> myo-Inositol. 1D-myo-Inositol 3-phosphate + H2O <=> myo-Inositol + Orthophosphate (R01187, EC 3.1.3.25). Catalysed by myo-inositol-1(or 4)-monophosphatase: Amn_22370, Amn_47230, Amn_47240, Amn_49260.
Glycerone <=> Glycerone phosphate. ATP + Glycerone <=> ADP + Glycerone phosphate (R01011, EC 2.7.1.29). Catalysed by glycerone kinase: Amn_30410.
Agmatine <=> Putrescine. Agmatine + H2O <=> Putrescine + Urea (R01157, EC 3.5.3.11). Catalysed by agmatinase: Amn_24450, Amn_37880, Amn_38070, Amn_39930.
gamma-L-Glutamylputrescine <=> gamma-Glutamyl-gamma-aminobutyraldehyde. gamma-L-Glutamylputrescine + H2O + Oxygen <=> gamma-Glutamyl-gamma-aminobutyraldehyde + Ammonia + Hydrogen peroxide (R07415, EC 1.4.3.-). Catalysed by gamma-glutamylputrescine oxidase: Amn_14110.
5-Hydroxy-L-tryptophan <=> Serotonin. 5-Hydroxy-L-tryptophan <=> Serotonin + CO2 (R02701, EC 4.1.1.28). Catalysed by aromatic-L-amino-acid/L-tryptophan decarboxylase: Amn_27340.
3,4-Dihydroxy-L-phenylalanine <=> Dopamine. 3,4-Dihydroxy-L-phenylalanine <=> Dopamine + CO2 (R02080, EC 4.1.1.28). Catalysed by aromatic-L-amino-acid/L-tryptophan decarboxylase: Amn_27340.
1-Acyl-sn-glycerol 3-phosphate <=> Phosphatidate. Phosphatidate + CoA <=> 1-Acyl-sn-glycerol 3-phosphate + Acyl-CoA (R02241, EC 2.3.1.51). Catalysed by 1-acyl-sn-glycerol-3-phosphate acyltransferase: Amn_46190.
2-Hydroxy-5-methyl-1-naphthoate <=> 2,7-Dihydroxy-5-methyl-1-naphthoate. 2-Hydroxy-5-methyl-1-naphthoate + 2 Reduced ferredoxin + 2 H+ + Oxygen <=> 2,7-Dihydroxy-5-methyl-1-naphthoate + 2 Oxidized ferredoxin + H2O (R10796, EC 1.14.15.31). Catalysed by 2-hydroxy-5-methyl-1-naphthoate 7-hydroxylase: Amn_11760.
(S)-1-Pyrroline-5-carboxylate <=> L-Proline. L-Proline + NAD+ <=> (S)-1-Pyrroline-5-carboxylate + NADH + H+ (R01248, EC 1.5.1.2). Catalysed by pyrroline-5-carboxylate reductase: Amn_13850.
L-Lysine <=> N6-Hydroxy-L-lysine. L-Lysine + Oxygen + NADPH + H+ <=> N6-Hydroxy-L-lysine + NADP+ + H2O (R00448, EC 1.14.13.59). Catalysed by lysine N6-hydroxylase: Amn_11140.
Ectoine <=> N(alpha)-Acetyl-L-2,4-diaminobutyrate. Ectoine + H2O <=> N(alpha)-Acetyl-L-2,4-diaminobutyrate (R09800, EC 3.5.4.44). Catalysed by ectoine hydrolase: Amn_pa01240.
Prephenate <=> 3-(4-Hydroxyphenyl)pyruvate. Prephenate + NAD+ <=> 3-(4-Hydroxyphenyl)pyruvate + CO2 + NADH + H+ (R01728, EC 1.3.1.12). Catalysed by cyclohexadieny/prephenate dehydrogenase: Amn_46240.
L-Arogenate <=> L-Tyrosine. L-Arogenate + NAD+ <=> L-Tyrosine + CO2 + NADH + H+ (R00732, EC 1.3.1.43). Catalysed by cyclohexadieny/prephenate dehydrogenase: Amn_46240.
1-Acylglycerol <=> Glycerol. 1-Acylglycerol + H2O <=> Glycerol + Fatty acid (R01351, EC 3.1.1.23). Catalysed by acylglycerol lipase: Amn_32460.
alpha-D-Glucose 6-phosphate <=> D-Glucose 1-phosphate. D-Glucose 1-phosphate <=> alpha-D-Glucose 6-phosphate (R00959, EC 5.4.2.2). Catalysed by phosphoglucomutase: Amn_17040; phosphomannomutase / phosphoglucomutase: Amn_17130.
L-Ornithine <=> D-Ornithine (R00672, EC 5.1.1.10, 5.1.1.12). Catalysed by ornithine racemase: Amn_09470; amino-acid racemase: Amn_27020, Amn_39850.
L-Arogenate <=> L-Phenylalanine. L-Arogenate <=> L-Phenylalanine + H2O + CO2 (R00691, EC 4.2.1.51). Catalysed by prephenate dehydratase: Amn_07560.
UDP-glucuronate <=> UDP-D-xylose. UDP-glucuronate <=> UDP-D-xylose + CO2 (R01384, EC 4.1.1.35). Catalysed by UDP-glucuronate decarboxylase: Amn_09320.
N-Acetyl-D-glucosamine <=> N-Acetyl-D-glucosamine 6-phosphate. ATP + N-Acetyl-D-glucosamine <=> ADP + N-Acetyl-D-glucosamine 6-phosphate (R01201, EC 2.7.1.59). Catalysed by N-acetylglucosamine kinase: Amn_05280.
D-Arginine <=> 5-Guanidino-2-oxopentanoate. D-Arginine + Acceptor + H2O <=> 5-Guanidino-2-oxopentanoate + Ammonia + Reduced acceptor (R11018, EC 1.4.99.6). Catalysed by D-arginine dehydrogenase: Amn_41670.
Hexadecanoic acid <=> Palmitoyl-CoA. ATP + Hexadecanoic acid + CoA <=> AMP + Palmitoyl-CoA + Diphosphate (R01280, EC 6.2.1.3). Catalysed by long-chain-fatty-acid---CoA ligase: Amn_08720, Amn_27890, Amn_37330, Amn_pa01490, Amn_pb01200.
Ubiquinone + NADH + H+ => Ubiquinol + NAD+. Ubiquinone + NADH + H+ + 4 H+ <=> Ubiquinol + NAD+ + 4 H+ (R11945, EC 7.1.1.2). Catalysed by NADH-quinone oxidoreductase subunit A: Amn_35040; NADH-quinone oxidoreductase subunit B: Amn_35030; NADH-quinone oxidoreductase subunit C: Amn_35020; NADH-quinone oxidoreductase subunit D: Amn_35010; NADH-quinone oxidoreductase subunit E: Amn_34980, Amn_35000; NADH-quinone oxidoreductase subunit F: Amn_34990; NADH-quinone oxidoreductase subunit G: Amn_34970; NADH-quinone oxidoreductase subunit H: Amn_34960; NADH-quinone oxidoreductase subunit I: Amn_34950; NADH-quinone oxidoreductase subunit J: Amn_34940; NADH-quinone oxidoreductase subunit K: Amn_34930; NADH-quinone oxidoreductase subunit L: Amn_34920; NADH-quinone oxidoreductase subunit M: Amn_34910; NADH-quinone oxidoreductase subunit N: Amn_34900.
D-Ribose 5-phosphate <=> 5-Phospho-alpha-D-ribose 1-diphosphate. ATP + D-Ribose 5-phosphate <=> AMP + 5-Phospho-alpha-D-ribose 1-diphosphate (R01049, EC 2.7.6.1). Catalysed by ribose-phosphate pyrophosphokinase: Amn_40180.
2-Oxoadipate <=> Glutaryl-CoA. 2-Oxoadipate + CoA + NAD+ <=> Glutaryl-CoA + CO2 + NADH + H+ (R01933, EC 1.2.1.-). Catalysed by dihydrolipoyl dehydrogenase: Amn_26660, Amn_38150, Amn_46680, Amn_52500, Amn_pb00710; 2-oxoglutarate dehydrogenase E2 component (dihydrolipoamide succinyltransferase): Amn_52560.
Malonyl-[acyl-carrier protein] + Hexadecanoyl-[acp] <=> 3-Oxostearoyl-[acp]. Hexadecanoyl-[acp] + Malonyl-[acyl-carrier protein] <=> 3-Oxostearoyl-[acp] + Acyl-carrier protein + CO2 (R07762, EC 2.3.1.179, 2.3.1.41). Catalysed by 3-oxoacyl-[acyl-carrier-protein] synthase I: Amn_07160, Amn_28340; 3-oxoacyl-[acyl-carrier-protein] synthase II: Amn_19400, Amn_33620, Amn_33630.
3-Oxostearoyl-[acp] <=> (3R)-3-Hydroxyoctadecanoyl-[acyl-carrier protein]. 3-Oxostearoyl-[acp] + NADPH + H+ <=> (3R)-3-Hydroxyoctadecanoyl-[acyl-carrier protein] + NADP+ (R07763, EC 1.1.1.100). Catalysed by 3-oxoacyl-[acyl-carrier protein] reductase: Amn_14030, Amn_19380, Amn_25720, Amn_26950, Amn_28130, Amn_38030, Amn_pb01210.
(2E)-Octadecenoyl-[acp] <=> Octadecanoyl-[acyl-carrier protein]. (2E)-Octadecenoyl-[acp] + NADH + H+ <=> Octadecanoyl-[acyl-carrier protein] + NAD+ (R07765, EC 1.3.1.9). Catalysed by enoyl-[acyl-carrier protein] reductase I: Amn_07150, Amn_15940.
Retinol <=> Retinal. Retinol + NAD+ <=> Retinal + NADH + H+ (R02124, EC 1.1.1.1). Catalysed by alcohol dehydrogenase: Amn_07630; S-(hydroxymethyl)glutathione dehydrogenase / alcohol dehydrogenase: Amn_29960, Amn_46790; alcohol dehydrogenase, propanol-preferring: Amn_32110.
CoA <=> Acyl-carrier protein. CoA + Apo-[acyl-carrier protein] <=> Adenosine 3',5'-bisphosphate + Acyl-carrier protein (R01625, EC 2.7.8.7). Catalysed by holo-[acyl-carrier protein] synthase: Amn_18190.
Pantetheine 4'-phosphate <=> Dephospho-CoA. Dephospho-CoA + H2O <=> Pantetheine 4'-phosphate + AMP (R03036, EC 3.6.1.9). Catalysed by nucleoside triphosphate diphosphatase: Amn_26810.
Acetoacetyl-CoA <=> Acetoacetate. ATP + Acetoacetate + CoA <=> AMP + Diphosphate + Acetoacetyl-CoA (R01357, EC 6.2.1.16). Catalysed by acetoacetyl-CoA synthetase: Amn_14340.
Acetoacetyl-CoA <=> (S)-3-Hydroxybutanoyl-CoA. (S)-3-Hydroxybutanoyl-CoA + NADP+ <=> Acetoacetyl-CoA + NADPH + H+ (R01976, EC 1.1.1.157). Catalysed by 3-hydroxybutyryl-CoA dehydrogenase: Amn_45990, Amn_pb02480, Amn_pb02520.
(S)-3-Hydroxybutanoyl-CoA <=> (R)-3-Hydroxybutanoyl-CoA (R03276, EC 5.1.2.3). Catalysed by 3-hydroxyacyl-CoA dehydrogenase / enoyl-CoA hydratase / 3-hydroxybutyryl-CoA epimerase: Amn_09080.
(R)-3-Hydroxybutanoyl-CoA <=> Poly-beta-hydroxybutyrate. n (R)-3-Hydroxybutanoyl-CoA <=> Poly-beta-hydroxybutyrate + n CoA (R04254, EC 2.3.1.304). Catalysed by poly[(R)-3-hydroxyalkanoate] polymerase subunit PhaC: Amn_30300.
Poly-beta-hydroxybutyrate <=> (R)-3-((R)-3-Hydroxybutanoyloxy)butanoate. Poly-beta-hydroxybutyrate + H2O <=> Poly[(R)-3-hydroxybutanoate]x + (R)-3-((R)-3-Hydroxybutanoyloxy)butanoate (R05118, EC 3.1.1.75). Catalysed by poly(3-hydroxybutyrate) depolymerase: Amn_00740.
3-Oxopropanoate <=> beta-Alanine. L-Alanine + 3-Oxopropanoate <=> Pyruvate + beta-Alanine (R00907, EC 2.6.1.18). Catalysed by beta-alanine--pyruvate transaminase: Amn_36880.
3-Oxopropanoate <=> beta-Alanine. beta-Alanine + 2-Oxoglutarate <=> 3-Oxopropanoate + L-Glutamate (R00908, EC 2.6.1.19). Catalysed by 4-aminobutyrate aminotransferase: Amn_03070; 4-aminobutyrate aminotransferase / (S)-3-amino-2-methylpropionate transaminase / 5-aminovalerate transaminase: Amn_23040.
Propanoyl-CoA <=> Propanoyl phosphate. Propanoyl-CoA + Orthophosphate <=> Propanoyl phosphate + CoA (R00921, EC 2.3.1.8). Catalysed by phosphate acetyltransferase: Amn_pa01130.
Propanoyl-CoA <=> Enzyme N6-(S-propyldihydrolipoyl)lysine. Propanoyl-CoA + Enzyme N6-(dihydrolipoyl)lysine <=> CoA + Enzyme N6-(S-propyldihydrolipoyl)lysine (R10998, EC 2.3.1.168). Catalysed by 2-oxoisovalerate dehydrogenase E2 component (dihydrolipoyl transacylase): Amn_46690.
2,5-Dichloro-4-oxohex-2-enedioate <=> 2,5-Dichloro-carboxymethylenebut-2-en-4-olide. 2,5-Dichloro-carboxymethylenebut-2-en-4-olide + H2O <=> 2,5-Dichloro-4-oxohex-2-enedioate (R06835, EC 3.1.1.45). Catalysed by carboxymethylenebutenolidase: Amn_34070, Amn_35990.
Fumarate <=> L-Aspartate. L-Aspartate <=> Fumarate + Ammonia (R00490, EC 4.3.1.1). Catalysed by aspartate ammonia-lyase: Amn_pb00100.
L-Glutamate <=> L-Glutamine. L-Glutamine + H2O <=> L-Glutamate + Ammonia (R00256, EC 3.5.1.2, 6.3.5.5). Catalysed by glutaminase: Amn_31230; carbamoyl-phosphate synthase large subunit: Amn_38890; carbamoyl-phosphate synthase small subunit: Amn_38690; phosphoribosylformylglycinamidine synthase subunit PurQ / glutaminase: Amn_25490.
L-Glutamate <=> D-Glutamate (R00260, EC 5.1.1.3). Catalysed by glutamate racemase: Amn_25330.
2-Oxoglutarate <=> L-Glutamate. 2 L-Glutamate + NADP+ <=> L-Glutamine + 2-Oxoglutarate + NADPH + H+ (R00114, EC 1.4.1.13). Catalysed by glutamate synthase (NADPH) large chain: Amn_43160; glutamate synthase (NADPH) small chain: Amn_43150.
L-Glutamate <=> (S)-1-Pyrroline-5-carboxylate. (S)-1-Pyrroline-5-carboxylate + NAD+ + 2 H2O <=> L-Glutamate + NADH + H+ (R00707, EC 1.2.1.88). Catalysed by RHH-type transcriptional regulator, proline utilization regulon repressor / proline dehydrogenase / delta 1-pyrroline-5-carboxylate dehydrogenase: Amn_33540.
2-Oxoglutarate <=> L-Glutamate. L-Glutamate + NAD+ + H2O <=> 2-Oxoglutarate + Ammonia + NADH + H+ (R00243, EC 1.4.1.2). Catalysed by glutamate dehydrogenase: Amn_50910.
Glyoxylate <=> 2-Hydroxy-3-oxopropanoate. 2 Glyoxylate <=> 2-Hydroxy-3-oxopropanoate + CO2 (R00013, EC 4.1.1.47). Catalysed by tartronate-semialdehyde synthase: Amn_29420.
Glyoxylate <=> Glycolate. Glycolate + NADP+ <=> Glyoxylate + NADPH + H+ (R00465, EC 1.1.1.79). Catalysed by glyoxylate/hydroxypyruvate reductase: Amn_07480.
(4R)-4-Hydroxy-2-oxoglutarate <=> L-erythro-4-Hydroxyglutamate. L-erythro-4-Hydroxyglutamate + 2-Oxoglutarate <=> (4R)-4-Hydroxy-2-oxoglutarate + L-Glutamate (R05052, EC 2.6.1.1). Catalysed by aspartate aminotransferase: Amn_01590, Amn_10690, Amn_39000, Amn_42800; aspartate aminotransferase: Amn_pa01570.
L-erythro-4-Hydroxyglutamate <=> L-1-Pyrroline-3-hydroxy-5-carboxylate. L-1-Pyrroline-3-hydroxy-5-carboxylate + NAD+ + 2 H2O <=> L-erythro-4-Hydroxyglutamate + NADH + H+ (R04444, EC 1.2.1.88). Catalysed by RHH-type transcriptional regulator, proline utilization regulon repressor / proline dehydrogenase / delta 1-pyrroline-5-carboxylate dehydrogenase: Amn_33540.
L-erythro-4-Hydroxyglutamate <=> L-1-Pyrroline-3-hydroxy-5-carboxylate. L-1-Pyrroline-3-hydroxy-5-carboxylate + NADP+ + 2 H2O <=> L-erythro-4-Hydroxyglutamate + NADPH + H+ (R04445, EC 1.2.1.88). Catalysed by RHH-type transcriptional regulator, proline utilization regulon repressor / proline dehydrogenase / delta 1-pyrroline-5-carboxylate dehydrogenase: Amn_33540.
L-erythro-4-Hydroxyglutamate <=> L-4-Hydroxyglutamate semialdehyde. L-erythro-4-Hydroxyglutamate + NADH + H+ <=> L-4-Hydroxyglutamate semialdehyde + NAD+ + H2O (R05051, EC 1.2.1.88). Catalysed by RHH-type transcriptional regulator, proline utilization regulon repressor / proline dehydrogenase / delta 1-pyrroline-5-carboxylate dehydrogenase: Amn_33540.
(4R)-4-Hydroxy-2-oxoglutarate <=> L-erythro-4-Hydroxyglutamate. D-Aspartate + (4R)-4-Hydroxy-2-oxoglutarate <=> Oxaloacetate + L-erythro-4-Hydroxyglutamate (R05053, EC 2.6.1.21). Catalysed by D-alanine transaminase: Amn_26780, Amn_50500.
Glyoxylate <=> Glycolate. Glycolate + Acceptor <=> Glyoxylate + Reduced acceptor (R00476, EC 1.1.99.14). Catalysed by glycolate dehydrogenase FAD-linked subunit: Amn_14530; glycolate dehydrogenase FAD-binding subunit: Amn_14560; glycolate dehydrogenase iron-sulfur subunit: Amn_14580.
L-Serine + Glyoxylate <=> Glycine + Hydroxypyruvate. L-Serine + Pyruvate <=> Hydroxypyruvate + L-Alanine (R00585, EC 2.6.1.51). Catalysed by alanine-glyoxylate transaminase / serine-glyoxylate transaminase / serine-pyruvate transaminase: Amn_pa02860.
Pyridoxine <=> Pyridoxine phosphate. ATP + Pyridoxine <=> ADP + Pyridoxine phosphate (R01909, EC 2.7.1.35). Catalysed by pyridoxine kinase: Amn_51010.
Hydroxypyruvate <=> 2-Hydroxy-3-oxopropanoate (R01394, EC 5.3.1.22). Catalysed by hydroxypyruvate isomerase: Amn_29410.
Glycine <=> L-2-Amino-3-oxobutanoic acid. Acetyl-CoA + Glycine <=> CoA + L-2-Amino-3-oxobutanoic acid (R00371, EC 2.3.1.29). Catalysed by glycine C-acetyltransferase: Amn_01940, Amn_22570.
Glycine <=> L-Threonine. L-Threonine <=> Glycine + Acetaldehyde (R00751, EC 4.1.2.48). Catalysed by threonine aldolase: Amn_11790, Amn_43170.
L-Threonine <=> L-2-Amino-3-oxobutanoic acid. L-Threonine + NAD+ <=> L-2-Amino-3-oxobutanoic acid + NADH + H+ (R01465, EC 1.1.1.103). Catalysed by threonine 3-dehydrogenase: Amn_01930, Amn_22580.
Ammonia <=> Carbamoyl phosphate. ATP + Ammonia + HCO3- <=> ADP + Carbamoyl phosphate + H2O (R00150, EC 2.7.2.2). Catalysed by carbamate kinase: Amn_32210, Amn_32300.
Pyruvate <=> (S)-Lactate. (S)-Lactate + 2 Ferricytochrome c <=> Pyruvate + 2 Ferrocytochrome c + 2 H+ (R00196, EC 1.1.2.3). Catalysed by L-lactate dehydrogenase (cytochrome): Amn_33290.
Acetate <=> Acetyl-CoA. ATP + Acetate + CoA <=> ADP + Acetyl-CoA + Orthophosphate (R00229, EC 6.2.1.13). Catalysed by acetate---CoA ligase (ADP-forming): Amn_48510.
Acetate <=> Acetyl adenylate. ATP + Acetate <=> Diphosphate + Acetyl adenylate (R00316, EC 6.2.1.1). Catalysed by acetyl-CoA synthetase: Amn_45800, Amn_50780, Amn_pb00790.
Acetyl adenylate <=> Acetyl-CoA. Acetyl adenylate + CoA <=> AMP + Acetyl-CoA (R00236, EC 6.2.1.1). Catalysed by acetyl-CoA synthetase: Amn_45800, Amn_50780, Amn_pb00790.
Acetaldehyde <=> Acetate. Acetaldehyde + NAD+ + H2O <=> Acetate + NADH + H+ (R00710, EC 1.2.1.3). Catalysed by aldehyde dehydrogenase (NAD+): Amn_03370, Amn_08120, Amn_23220, Amn_44640.
Acetaldehyde <=> Acetate. Acetaldehyde + NADP+ + H2O <=> Acetate + NADPH + H+ (R00711, EC 1.2.1.-). Catalysed by aldehyde dehydrogenase: Amn_51460.
Phosphonoacetaldehyde <=> Phosphonoacetate. Phosphonoacetaldehyde + NAD+ + H2O <=> Phosphonoacetate + NADH + H+ (R04251, EC 1.2.1.-). Catalysed by phosphonoacetaldehyde dehydrogenase: Amn_pa03280.
Phosphonoacetate <=> Acetate. Phosphonoacetate + H2O <=> Acetate + Orthophosphate (R00318, EC 3.11.1.2). Catalysed by phosphonoacetate hydrolase: Amn_pa03290.
Methylphosphonate <=> alpha-D-Ribose 1-methylphosphonate 5-triphosphate. ATP + Methylphosphonate <=> alpha-D-Ribose 1-methylphosphonate 5-triphosphate + Adenine (R10185, EC 2.7.8.37). Catalysed by alpha-D-ribose 1-methylphosphonate 5-triphosphate synthase subunit PhnL: Amn_41540; alpha-D-ribose 1-methylphosphonate 5-triphosphate synthase subunit PhnI: Amn_41510; alpha-D-ribose 1-methylphosphonate 5-triphosphate synthase subunit PhnH: Amn_41500; alpha-D-ribose 1-methylphosphonate 5-triphosphate synthase subunit PhnG: Amn_41490.
alpha-D-Ribose 1-methylphosphonate 5-triphosphate <=> alpha-D-Ribose 1-methylphosphonate 5-phosphate. alpha-D-Ribose 1-methylphosphonate 5-triphosphate + H2O <=> alpha-D-Ribose 1-methylphosphonate 5-phosphate + Diphosphate (R10186, EC 3.6.1.63). Catalysed by alpha-D-ribose 1-methylphosphonate 5-triphosphate diphosphatase: Amn_41650.
alpha-D-Ribose 1-methylphosphonate 5-phosphate <=> alpha-D-Ribose 1,2-cyclic phosphate 5-phosphate. alpha-D-Ribose 1-methylphosphonate 5-phosphate + S-Adenosyl-L-methionine + Reduced acceptor <=> alpha-D-Ribose 1,2-cyclic phosphate 5-phosphate + Methane + L-Methionine + 5'-Deoxyadenosine + Acceptor (R10204, EC 4.7.1.1). Catalysed by alpha-D-ribose 1-methylphosphonate 5-phosphate C-P lyase: Amn_41520.
alpha-D-Ribose 1,2-cyclic phosphate 5-phosphate <=> D-Ribose 1,5-bisphosphate. alpha-D-Ribose 1,2-cyclic phosphate 5-phosphate + H2O <=> D-Ribose 1,5-bisphosphate (R10205, EC 3.1.4.55). Catalysed by phosphoribosyl 1,2-cyclic phosphate phosphodiesterase: Amn_28760.
D-Ribose 1,5-bisphosphate <=> 5-Phospho-alpha-D-ribose 1-diphosphate. D-Ribose 1,5-bisphosphate + ATP <=> 5-Phospho-alpha-D-ribose 1-diphosphate + ADP (R06836, EC 2.7.4.23). Catalysed by ribose 1,5-bisphosphokinase: Amn_02970.
(S)-Lactate <=> Lactoyl-CoA. Lactoyl-CoA + Propanoate <=> (S)-Lactate + Propanoyl-CoA (R01449, EC 2.8.3.1). Catalysed by propionate CoA-transferase: Amn_43460.
Pyruvate <=> (R)-Lactate. (R)-Lactate + 2 Ferricytochrome c <=> Pyruvate + 2 Ferrocytochrome c + 2 H+ (R00197, EC 1.1.2.4). Catalysed by D-lactate dehydrogenase (cytochrome): Amn_35960.
Acetyl phosphate <=> Acetate. Acetyl phosphate + H2O <=> Acetate + Orthophosphate (R00317, EC 3.6.1.7). Catalysed by acylphosphatase: Amn_06250.
Pyruvate <=> L-Cysteine. L-Cysteine + H2O <=> Hydrogen sulfide + Pyruvate + Ammonia (R00782, EC 4.4.1.1, 4.4.1.13). Catalysed by cystathionine gamma-lyase: Amn_02400, Amn_36380; cysteine-S-conjugate beta-lyase: Amn_21940; cysteine-S-conjugate beta-lyase: Amn_19870.
L-Cystine <=> Thiocysteine. L-Cystine + H2O <=> Pyruvate + Ammonia + Thiocysteine (R02408, EC 4.4.1.1, 4.4.1.13). Catalysed by cystathionine gamma-lyase: Amn_02400, Amn_36380; cysteine-S-conjugate beta-lyase: Amn_21940; cysteine-S-conjugate beta-lyase: Amn_19870.
L-Cysteate <=> 3-Sulfopyruvate. L-Cysteate + 2-Oxoglutarate <=> 3-Sulfopyruvate + L-Glutamate (R02433, EC 2.6.1.1). Catalysed by aspartate aminotransferase: Amn_01590, Amn_10690, Amn_39000, Amn_42800; aspartate aminotransferase: Amn_pa01570.
Pyruvate <=> D-Alanine. D-Alanine + 2-Oxoglutarate <=> Pyruvate + D-Glutamate (R01148, EC 2.6.1.21). Catalysed by D-alanine transaminase: Amn_26780, Amn_50500.
D-Alanine <=> D-Alanyl-D-alanine. ATP + 2 D-Alanine <=> ADP + Orthophosphate + D-Alanyl-D-alanine (R01150, EC 6.3.2.4). Catalysed by D-alanine-D-alanine ligase: Amn_36250, Amn_49080.
Pyruvate <=> D-Alanine. D-Amino acid + Pyruvate <=> 2-Oxo acid + D-Alanine (R01344, EC 2.6.1.21). Catalysed by D-alanine transaminase: Amn_26780, Amn_50500.
Pyruvate <=> Mercaptopyruvate. Mercaptopyruvate + Thioredoxin <=> Hydrogen sulfide + Pyruvate + Thioredoxin disulfide (R03105, EC 2.8.1.2). Catalysed by thiosulfate/3-mercaptopyruvate sulfurtransferase: Amn_29710, Amn_41720.
L-Cysteine <=> D-Cysteine (R00903, EC 5.1.1.10). Catalysed by amino-acid racemase: Amn_27020, Amn_39850.
3-Sulfinylpyruvate <=> 3-Sulfino-L-alanine. 3-Sulfino-L-alanine + 2-Oxoglutarate <=> 3-Sulfinylpyruvate + L-Glutamate (R02619, EC 2.6.1.1). Catalysed by aspartate aminotransferase: Amn_01590, Amn_10690, Amn_39000, Amn_42800; aspartate aminotransferase: Amn_pa01570.
L-Cysteine + [Enzyme]-cysteine <=> [Enzyme]-S-sulfanylcysteine. [Enzyme]-cysteine + L-Cysteine <=> [Enzyme]-S-sulfanylcysteine + L-Alanine (R07460, EC 2.8.1.7). Catalysed by cysteine desulfurase: Amn_10550, Amn_25110, Amn_pd00150.
Sulfoacetaldehyde <=> Acetyl phosphate. Sulfoacetaldehyde + Orthophosphate <=> Acetyl phosphate + Sulfite (R05651, EC 2.3.3.15). Catalysed by sulfoacetaldehyde acetyltransferase: Amn_pa01150.
Taurine <=> Sulfoacetaldehyde. Taurine + H2O + 2 Ferricytochrome c <=> Sulfoacetaldehyde + Ammonia + 2 Ferrocytochrome c + 2 H+ (R01685, EC 1.4.2.-). Catalysed by taurine dehydrogenase small subunit: Amn_pa01170; taurine dehydrogenase large subunit: Amn_pa01160.
Mercaptopyruvate <=> L-Cysteine. L-Cysteine + 2-Oxoglutarate <=> Mercaptopyruvate + Glutamate (R00896, EC 2.6.1.1). Catalysed by aspartate aminotransferase: Amn_01590, Amn_10690, Amn_39000, Amn_42800; aspartate aminotransferase: Amn_pa01570.
Methylglyoxal <=> Hydroxyacetone. Methylglyoxal + NADH + H+ <=> Hydroxyacetone + NAD+ (R10718, EC 1.1.1.-). Catalysed by methylglyoxal reductase: Amn_44890.
Phosphoenolpyruvate <=> Pyruvate. Nucleoside triphosphate + Pyruvate <=> NDP + Phosphoenolpyruvate (R02320, EC 2.7.1.40). Catalysed by pyruvate kinase: Amn_48780.
Oxaloacetate <=> L-Aspartate. L-Aspartate + H2O + Oxygen <=> Oxaloacetate + Ammonia + Hydrogen peroxide (R00357, EC 1.4.3.16). Catalysed by L-aspartate oxidase: Amn_10300, Amn_24780.
Glyoxylate <=> Glycolate. Glycolate + NAD+ <=> Glyoxylate + NADH + H+ (R00717, EC 1.1.1.26). Catalysed by glyoxylate reductase: Amn_07200.
2-Oxoglutarate <=> Succinyl-CoA. 2-Oxoglutarate + CoA + NAD+ <=> Succinyl-CoA + CO2 + NADH + H+ (R08549, EC 1.2.1.105). Catalysed by 2-oxoglutarate dehydrogenase E1 component: Amn_52570; dihydrolipoyl dehydrogenase: Amn_26660, Amn_38150, Amn_46680, Amn_52500, Amn_pb00710; 2-oxoglutarate dehydrogenase E2 component (dihydrolipoamide succinyltransferase): Amn_52560.
